37734.92 (emmamglass/PATHGENN): One carbon pool by folate
Organism: Enterococcus casseliflavus
13 reactions and 13 genes.
The model file names no subsystems; reactions are grouped by the subsystem or pathway that their identifiers have in BiGG, VMH, KEGG or MetaCyc, so a group may be only a fragment of its pathway.
Gene identifiers with a prefix, such as aace:A0U92_02460, appear to be sequence matches in KEGG and can belong to other species.

reaction | equation | compartment | EC | gene rule | PMID
RXN-6321 | 5-Formyltetrahydrofolate + H+ → 5-10-Methenyltetrahydrofolate + H2O | cytosol | 2.1.2.10 | aace:A0U92_02460 | -
N2-Formyl-N1-(5-phospho-D-ribosyl)glycinamide formyltransferase | N-Formyl-GAR + 2 H+ + Tetrahydrofolate ⇌ GAR + H2O + 5-10-Methenyltetrahydrofolate | cytosol | 2.1.2.2 | ega:AL523_11925 | -
Methenyltetrahydrofolate Cyclohydrolase | H+ + 10-Formyltetrahydrofolate ⇌ H2O + 5-10-Methenyltetrahydrofolate | cytosol | 3.5.4.9 | ega:AL523_15235 | -
Methylenetetrahydrofolate Dehydrogenase (Nadp+) | NADPH + 5-10-Methenyltetrahydrofolate ⇌ NADP + 5-10-Methylenetetrahydrofolate | cytosol | 1.5.1.5 | ega:AL523_15235 | -
5-Formyltetrahydrofolate Cyclo-Ligase | ATP + 5-Formyltetrahydrofolate → ADP + Phosphate + 5-10-Methenyltetrahydrofolate | cytosol | 6.3.3.2 | lpil:LIP_0154 or ega:AL523_10375 or rum:CK1_06990 | -
5,6,7,8-Tetrahydrofolate:Nadp+ Oxidoreductase | Folate + 2 NADPH + 2 H+ ⇌ 2 NADP + Tetrahydrofolate | cytosol | 1.5.1.3 | ecas:ECBG_01937 or thr:TRQ7_05505 | -
5,6,7,8-tetrahydrofolate:NADP+ oxidoreductase | NADP + Tetrahydrofolate ⇌ NADPH + H+ + Dihydrofolate | cytosol | 1.5.1.3 | ecas:ECBG_01937 or thr:TRQ7_05505 | -
Dihydrofolate:NAD+ oxidoreductase | Dihydrofolate + NAD ⇌ NADH + H+ + Folate | cytosol | 1.5.1.3 | ecas:ECBG_01937 or thr:TRQ7_05505 | -
5,6,7,8-Tetrahydrofolate:NAD+ oxidoreductase | 2 NAD + Tetrahydrofolate ⇌ 2 NADH + 2 H+ + Folate | cytosol | 1.5.1.3 | ecas:ECBG_01937 or thr:TRQ7_05505 | -
Dihydrofolate:NADP+ oxidoreductase | NADP + Dihydrofolate ⇌ NADPH + H+ + Folate | cytosol | 1.5.1.3 | ecas:ECBG_01937 or thr:TRQ7_05505 | -
5,6,7,8-Tetrahydrofolate:NAD+ oxidoreductase | NADH + H+ + Dihydrofolate ⇌ NAD + Tetrahydrofolate | cytosol | 1.5.1.3 | ecas:ECBG_01937 or thr:TRQ7_05505 | -
10-Formyltetrahydrofolate:L-methionyl-tRNA N-formyltransferase | 10-Formyltetrahydrofolate + L-Methionyl-tRNA ⇌ N-Formylmethionyl-tRNA + H+ + Tetrahydrofolate | cytosol | 2.1.2.9 | ecas:ECBG_02990 or ean:Eab7_1776 or eat:EAT1b_2867 | -
Formate--Tetrahydrofolate Ligase | ATP + Formate + Tetrahydrofolate ⇌ ADP + Phosphate + 10-Formyltetrahydrofolate | cytosol | 6.3.4.3 | ecas:ECBG_01000 or asac:ATHSA_0965 | -